starch biosynthesis in an organism or community that the file does not name
Subsystem of Generated by homology with MetaCyc database (JunGeng/Microbiota-D3), a genome-scale metabolic model of an organism or community that the file does not name. It holds 3 reactions and 4 genes.

1. ADP-glucose pyrophosphorylase;glucose 1-phosphate adenylyltransferase;glucose-1-phosphate adenylyltransferase (GLUC1PADENYLTRANS-RXN), EC 2.7.7.27
   ATP + alpha-D-glucopyranose 1-phosphate + H+ => ADP-alpha-D-glucose + diphosphate  (system)
   Genes: WP_012740138.1 or WP_012740139.1

2. phosphoglucomutase;alpha-phosphoglucomutase (PHOSPHOGLUCMUT-RXN), EC 5.4.2.2
   alpha-D-glucopyranose 1-phosphate <=> D-glucose-6-phosphate  (system)
   Genes: WP_012739849.1

3. phosphohexose isomerase;phosphoglucose isomerase;glucose-6-phosphate isomerase;Glucose-6-phosphate isomerase;glucose 6-phosphate isomerase (PGLUCISOM-RXN), EC 5.3.1.9
   D-glucose-6-phosphate <=> beta-D-fructofuranose 6-phosphate  (system)
   Genes: WP_012738324.1